A KEGG organism pathway
Organism: Francisella philomiragia O#319-036 (Prokaryotes > Bacteria > other Gammaproteobacteria > Francisella)
Projected from a reference pathway through KEGG orthologs, so not all of it need apply to this organism.

Reaction sequence 1:
1. Oxaloacetate => Phosphoenolpyruvate. ATP + Oxaloacetate <=> ADP + Phosphoenolpyruvate + CO2 (R00341, EC 4.1.1.49). Catalysed by phosphoenolpyruvate carboxykinase (ATP): LA56_17.
2. Phosphoenolpyruvate <=> 2-Phospho-D-glycerate. 2-Phospho-D-glycerate <=> Phosphoenolpyruvate + H2O (R00658, EC 4.2.1.11). Catalysed by enolase 1/2/3: eno (LA56_97), eno (LA56_302).
3. 2-Phospho-D-glycerate <=> 3-Phospho-D-glycerate (R01518, EC 5.4.2.12). Catalysed by 2,3-bisphosphoglycerate-independent phosphoglycerate mutase: gpmI (LA56_139).
4. 3-Phospho-D-glycerate <=> 3-Phospho-D-glyceroyl phosphate. ATP + 3-Phospho-D-glycerate <=> ADP + 3-Phospho-D-glyceroyl phosphate (R01512, EC 2.7.2.3). Catalysed by phosphoglycerate kinase: LA56_811.
5. 3-Phospho-D-glyceroyl phosphate <=> D-Glyceraldehyde 3-phosphate. D-Glyceraldehyde 3-phosphate + Orthophosphate + NAD+ <=> 3-Phospho-D-glyceroyl phosphate + NADH + H+ (R01061, EC 1.2.1.12). Catalysed by glyceraldehyde 3-phosphate dehydrogenase (phosphorylating): gap (LA56_812).
6. D-Glyceraldehyde 3-phosphate <=> Glycerone phosphate (R01015, EC 5.3.1.1). Catalysed by triosephosphate isomerase (TIM): tpiA (LA56_1199).
7. Glycerone phosphate + D-Glyceraldehyde 3-phosphate <=> D-Fructose 1,6-bisphosphate. D-Fructose 1,6-bisphosphate <=> Glycerone phosphate + D-Glyceraldehyde 3-phosphate (R01068, EC 4.1.2.13). Catalysed by fructose-bisphosphate aldolase, class II: fba (LA56_809).
8. D-Fructose 1,6-bisphosphate => D-Fructose 6-phosphate. D-Fructose 1,6-bisphosphate + H2O <=> D-Fructose 6-phosphate + Orthophosphate (R00762, EC 3.1.3.11). Catalysed by fructose-1,6-bisphosphatase II: glpX (LA56_1650).

Reaction sequence 2:
1. Pyruvate + Thiamin diphosphate => 2-(alpha-Hydroxyethyl)thiamine diphosphate. Pyruvate + Thiamin diphosphate <=> 2-(alpha-Hydroxyethyl)thiamine diphosphate + CO2 (R00014, EC 1.2.4.1). Catalysed by pyruvate dehydrogenase E1 component: aceE (LA56_1005).
2. 2-(alpha-Hydroxyethyl)thiamine diphosphate + Enzyme N6-(lipoyl)lysine <=> [Dihydrolipoyllysine-residue acetyltransferase] S-acetyldihydrolipoyllysine + Thiamin diphosphate (R03270, EC 1.2.4.1). Catalysed by pyruvate dehydrogenase E1 component: aceE.
3. [Dihydrolipoyllysine-residue acetyltransferase] S-acetyldihydrolipoyllysine <=> Acetyl-CoA + Enzyme N6-(dihydrolipoyl)lysine. Acetyl-CoA + Enzyme N6-(dihydrolipoyl)lysine <=> CoA + [Dihydrolipoyllysine-residue acetyltransferase] S-acetyldihydrolipoyllysine (R02569, EC 2.3.1.12). Catalysed by pyruvate dehydrogenase E2 component (dihydrolipoyllysine-residue acetyltransferase): aceF (LA56_1004).
* Alternative to steps 1-3: Pyruvate => Acetyl-CoA. Pyruvate + CoA + NAD+ <=> Acetyl-CoA + CO2 + NADH + H+ (R00209, EC 1.2.1.104). Catalysed by pyruvate dehydrogenase E1 component: aceE; dihydrolipoyl dehydrogenase: lpdA (LA56_1003); pyruvate dehydrogenase E2 component (dihydrolipoyllysine-residue acetyltransferase): aceF.
4. Enzyme N6-(dihydrolipoyl)lysine <=> Enzyme N6-(lipoyl)lysine. Enzyme N6-(dihydrolipoyl)lysine + NAD+ <=> Enzyme N6-(lipoyl)lysine + NADH + H+ (R07618, EC 1.8.1.4). Catalysed by dihydrolipoyl dehydrogenase: lpdA.

Reaction sequence 3 (genes listed for only part of it):
1. alpha-D-Glucose => alpha-D-Glucose 6-phosphate. ATP + alpha-D-Glucose <=> ADP + alpha-D-Glucose 6-phosphate (R01786, EC 2.7.1.2). Catalysed by glucokinase: glk (LA56_1796); glucokinase: LA56_94, LA56_369, LA56_93.
2. alpha-D-Glucose 6-phosphate <=> D-Fructose 6-phosphate (R13199, EC 5.3.1.9). Catalysed by glucose-6-phosphate isomerase: pgi (LA56_155).
3. D-Fructose 6-phosphate => D-Fructose 1,6-bisphosphate. Reaction R00756 or R05805. No gene is listed for this step.
4. D-Fructose 1,6-bisphosphate <=> Glycerone phosphate + D-Glyceraldehyde 3-phosphate. Reaction R01068 (fba), as in step 7 of reaction sequence 1.
5. Glycerone phosphate <=> D-Glyceraldehyde 3-phosphate. Reaction R01015 (tpiA), as in step 6 of reaction sequence 1.
6. D-Glyceraldehyde 3-phosphate <=> 3-Phospho-D-glyceroyl phosphate. Reaction R01061 (gap), as in step 5 of reaction sequence 1.
7. 3-Phospho-D-glyceroyl phosphate <=> 3-Phospho-D-glycerate. Reaction R01512 (LA56_811), as in step 4 of reaction sequence 1.
8. 3-Phospho-D-glycerate <=> 2-Phospho-D-glycerate. Reaction R01518 (gpmI), as in step 3 of reaction sequence 1.
9. 2-Phospho-D-glycerate <=> Phosphoenolpyruvate. Reaction R00658 (eno), as in step 2 of reaction sequence 1.
10. Phosphoenolpyruvate => Pyruvate. ATP + Pyruvate <=> ADP + Phosphoenolpyruvate (R00200, EC 2.7.1.40). Catalysed by pyruvate kinase: pyk (LA56_810).

Further reactions:
* alpha-D-Glucose <=> beta-D-Glucose (R01602, EC 5.1.3.3). Catalysed by aldose 1-epimerase: LA56_301.
* beta-D-Glucose => beta-D-Glucose 6-phosphate. ATP + beta-D-Glucose <=> ADP + beta-D-Glucose 6-phosphate (R01600, EC 2.7.1.2). Catalysed by glucokinase: glk; glucokinase: LA56_94, LA56_369, LA56_93.
* alpha-D-Glucose 6-phosphate <=> beta-D-Glucose 6-phosphate (R02739, EC 5.3.1.9). Catalysed by glucose-6-phosphate isomerase: pgi.
* alpha-D-Glucose 6-phosphate <=> beta-D-Fructose 6-phosphate (R02740, EC 5.3.1.9). Catalysed by glucose-6-phosphate isomerase: pgi.
* Pyruvate <=> Phosphoenolpyruvate. ATP + Pyruvate + Orthophosphate <=> AMP + Phosphoenolpyruvate + Diphosphate (R00206, EC 2.7.9.1). Catalysed by pyruvate, orthophosphate dikinase: ppdK (LA56_1406).
* Acetate => Acetyl-CoA. ATP + Acetate + CoA <=> AMP + Diphosphate + Acetyl-CoA (R00235, EC 6.2.1.1). Catalysed by acetyl-CoA synthetase: acs (LA56_314).
* Ethanol <=> Acetaldehyde. Ethanol + NAD+ <=> Acetaldehyde + NADH + H+ (R00754, EC 1.1.1.1). Catalysed by S-(hydroxymethyl)glutathione dehydrogenase / alcohol dehydrogenase: LA56_1750.
* D-Glucose 1-phosphate <=> alpha-D-Glucose 6-phosphate (R00959, EC 5.4.2.2). Catalysed by phosphoglucomutase: pgm (LA56_1860).

The pathway described above: Glycolysis / Gluconeogenesis - Francisella philomiragia O#319-036
KEGG pathway fpm00010
Class: Metabolism > Carbohydrate metabolism

Modules complete in this genome:
* Glycolysis, core module involving three-carbon compounds (M00002)
* Gluconeogenesis, oxaloacetate => fructose-6P (M00003)
* Pyruvate oxidation, pyruvate => acetyl-CoA (M00307)
